Organism: Mus musculus
Category: Metabolite Pathway / Metabolic

## Description
A triglyceride (TG, triacylglycerol, TAG, or triacylglyceride) is an ester derived from glycerol and three fatty acids. Triglycerides are the main constituents of body fat in humans and other animals, as well as vegetable fat. They are also present in the blood to enable the bidirectional transference of adipose fat and blood glucose from the liver, and are a major component of human skin oils. (Wikipedia) De novo biosynthesis of triglycerides is also known as the phosphatidic acid pathway, and it is mainly associated with the liver and adipose tissue. All membrane-localized enzymes are coloured dark green in the image. First, dihydroxyacetone phosphate (or glycerone phosphate) from glycolysis is used by the cytosolic enzyme glycerol-3-phosphate dehydrogenase [NAD(+)] to synthesize sn-glycerol 3-phosphate. Second, the mitochondrial outer membrane enzyme glycerol-3-phosphate acyltransferase esterifies an acyl-group to the sn-1 position of sn-glycerol 3-phosphate to form 1-acyl-sn-glycerol 3-phosphate (lysophosphatidic acid or LPA). The next three steps are localized to the endoplasmic reticulum membrane. The enzyme 1-acyl-sn-glycerol-3-phosphate acyltransferase converts LPA into phosphatidic acid (1,2-diacyl-sn-glycerol 3-phosphate) by esterifying an acyl-group to the sn-2 position of the glycerol backbone. Next, magnesium-dependent phosphatidate phosphatase catalyzes the conversion of phosphatidic acid into diacylglycerol. Last, the enzyme diacylglycerol O-acyltransferase synthesizes triacylglycerol from diacylglycerol and a fatty acyl-CoA.

## Reactions among these elements
1. Dihydroxyacetone phosphate + NADH => Glycerol 3-phosphate + NAD; catalyst: Glycerol-3-phosphate dehydrogenase [NAD(+)], cytoplasmic (Gpd1)
2. Isotetracosanoyl-CoA + Glycerol 3-phosphate => Coenzyme A + LysoPA(i-24:0/0:0); catalyst: Glycerol-3-phosphate acyltransferase (Gpam)
3. LysoPA(i-24:0/0:0) + Eicosanoyl-CoA => Coenzyme A + PA(i-24:0/20:0); catalyst: 1-Acyl-sn-glycerol-3-phosphate acyltransferase
4. PA(i-24:0/20:0) + Water => DG(i-24:0/20:0/0:0) + Phosphate; catalyst: Phosphatidate phosphatase
5. DG(i-24:0/20:0/0:0) + Isooctadecanoyl-CoA => TG(i-24:0/20:0/i-18:0) + Coenzyme A; catalyst: Diacylglycerol O-acyltransferase

## Proteins
Glycerol-3-phosphate dehydrogenase [NAD(+)], cytoplasmic (Gpd1, P13707)

## Metabolites
Coenzyme A; DG(i-24:0/20:0/0:0); Dihydroxyacetone phosphate; Eicosanoyl-CoA; Glycerol 3-phosphate; Hydrogen Ion; Isooctadecanoyl-CoA; Isotetracosanoyl-CoA; LysoPA(i-24:0/0:0); NAD; NADH; PA(i-24:0/20:0); Phosphate; TG(i-24:0/20:0/i-18:0); Water

## References
PMID 3027100, PMID 3755721, PMID 3015943, PMID 1721057, PMID 16682971, PMID 16141072, PMID 9299423, PMID 14656967, PMID 15367102, PMID 11792863, PMID 11138012, PMID 9789033

Pathway: De Novo Triacylglycerol Biosynthesis TG(i-24:0/20:0/i-18:0) (SMP0149615)